Escherichia_16 (cgj-tang/MAMBO_MCMC_run): Phenylpropanoid biosynthesis
Organism: Escherichia coli 83972
4 reactions and 1 gene.
The model file names no subsystems; reactions are grouped by the subsystem or pathway that their identifiers have in BiGG, VMH, KEGG or MetaCyc, so a group may be only a fragment of its pathway.

1. sinapoyl aldehyde:NAD oxidoreductase, EC 1.2.1.68
   H2O + NAD + Sinapaldehyde <-> NADH + 2 H+ + Sinapate  (cytosol_0)
   Genes: fig|525281.3.peg.219

2. sinapoyl aldehyde:NADP oxidoreductase, EC 1.2.1.68
   H2O + NADP + Sinapaldehyde <-> NADPH + 2 H+ + Sinapate  (cytosol_0)
   Genes: fig|525281.3.peg.219

3. Coniferyl aldehyde:NAD oxidoreductase, EC 1.2.1.68
   H2O + NAD + Ferulaldehyde <-> NADH + 2 H+ + Ferulate  (cytosol_0)
   Genes: fig|525281.3.peg.219

4. Coniferyl aldehyde:NADP oxidoreductase, EC 1.2.1.68
   H2O + NADP + Ferulaldehyde <-> NADPH + 2 H+ + Ferulate  (cytosol_0)
   Genes: fig|525281.3.peg.219